Galactose metabolism in an organism or community that the file does not name
Subsystem of SRR9274619.asm1 (Gibbons-Lab/2021_microbiome_course_data), a genome-scale metabolic model of an organism or community that the file does not name. It holds 3 reactions and 2 genes.
The model file names no subsystems; reactions are grouped by the subsystem or pathway that their identifiers have in BiGG, VMH, KEGG or MetaCyc, so a group may be only a fragment of its pathway.

- D-Galactose 6-phosphate <=> D-Tagatose 6-phosphate in the cytosol. Galactose-6-phosphate isomerase, no gene assigned. MetaNetX MNXR99928.
- Alpha-D-Galactose 1-phosphate + H+ + UTP <=> Diphosphate + UDPgalactose in the cytosol. Galactose 1 phosphate uridylyltransferase (EC 2.7.7.10, 2.7.7.64), encoded by k141_4_13. Rhea 14209, 14210; KEGG R00502; MetaNetX MNXR100014.
- H2O + Raffinose => D-Galactose + Sucrose in the cytosol. Raffinose galactohydrolase (EC 3.2.1.22), encoded by k141_24_47. KEGG R01103, R06070; MetaNetX MNXR103419.